676.375 (emmamglass/ProbioticsAndWomensHealth): Cyanoamino acid metabolism
Organism: Vibrio fluvialis
5 reactions and 7 genes.
The model file names no subsystems; reactions are grouped by the subsystem or pathway that their identifiers have in BiGG, VMH, KEGG or MetaCyc, so a group may be only a fragment of its pathway.
The model names genes by KEGG entries, such as vfl:AL536_04055. These are probably homologs, not this organism's own genes.

- H2O + (R)-Prunasin <=> Mandelonitrile + ALPHA-D-GLUCOSE in the cytosol. (R)-Prunasin beta-D-glucohydrolase (EC 3.2.1.118), encoded by vfl:AL536_04055 or noa:BKM31_32915 or now:GBF35_11770 or vfl:AL536_05080.
- (R)-Prunasin + ALPHA-D-GLUCOSE <=> (R)-Amygdalin + H2O in the cytosol. amygdalin beta-glucosidase (EC 3.2.1.117), encoded by vfl:AL536_04055 or noa:BKM31_32915 or now:GBF35_11770 or vfl:AL536_05080.
- L-3-Cyanoalanine + L-Glutamate <=> gamma-Glutamyl-beta-cyanoalanine + H2O in the cytosol. (5-Glutamyl)-peptide:amino-acid 5-glutamyltransferase (EC 2.3.2.2), encoded by vch:VCA0558 or vfl:AL536_19850.
- alpha-Aminopropiononitrile + 2 H2O + H+ <=> NH3 + D-Alanine in the cytosol. alpha-Aminopropiononitrile aminohydrolase (EC 3.5.5.1), encoded by dar:Daro_3329.
- 4-Amino-4-cyanobutanoic acid + 2 H2O <=> NH3 + D-Glutamate in the cytosol. gamma-Amino-gamma-cyanobutanoate aminohydrolase (EC 3.5.5.1), encoded by dar:Daro_3329.